guanosine nucleotides degradation I in Diaphorobacter nitroreducens
Subsystem of Diaphorobacter-nitroreducens (paromita98/RECONSTRUCTION-OF-GENOME-SCALE-METABOLIC-MODEL), a genome-scale metabolic model of Diaphorobacter nitroreducens. It holds 15 reactions and 2 genes.

1. Adenosine 5'-monophosphate phosphohydrolase, EC 3.1.3.5
   H2O + AMP -> Phosphate + Adenosine  (cytosol)
   Genes: NZ_CP016278_1_2054759_2054055 or NZ_CP016278_1_2476972_2475212
   KEGG R00183; MetaNetX MNXR102037

2. Cytidine-5'-monophosphate phosphohydrolase, EC 3.1.3.5
   H2O + CMP -> Phosphate + Cytidine  (cytosol)
   Genes: NZ_CP016278_1_2054759_2054055 or NZ_CP016278_1_2476972_2475212
   KEGG R00511; MetaNetX MNXR102034

3. Uridine 5'-monophosphate phosphohydrolase, EC 3.1.3.5
   H2O + UMP -> Phosphate + Uridine  (cytosol)
   Genes: NZ_CP016278_1_2054759_2054055 or NZ_CP016278_1_2476972_2475212
   KEGG R00963; MetaNetX MNXR102032

4. Inosine 5'-monophosphate phosphohydrolase, EC 3.1.3.5
   H2O + IMP -> Phosphate + Inosine  (cytosol)
   Genes: NZ_CP016278_1_2054759_2054055 or NZ_CP016278_1_2476972_2475212
   KEGG R01126; MetaNetX MNXR102030

5. Guanosine 5'-monophosphate phosphohydrolase, EC 3.1.3.5
   H2O + GMP -> Phosphate + Guanosine  (cytosol)
   Genes: NZ_CP016278_1_2054759_2054055 or NZ_CP016278_1_2476972_2475212
   KEGG R01227; MetaNetX MNXR100381

6. Thymidylate 5'-phosphohydrolase, EC 3.1.3.5
   H2O + dTMP -> Phosphate + Thymidine  (cytosol)
   Genes: NZ_CP016278_1_2054759_2054055 or NZ_CP016278_1_2476972_2475212
   KEGG R01569; MetaNetX MNXR102035

7. 2'-Deoxycytidine 5'-monophosphate phosphohydrolase, EC 3.1.3.5
   H2O + dCMP -> Phosphate + Deoxycytidine  (cytosol)
   Genes: NZ_CP016278_1_2054759_2054055 or NZ_CP016278_1_2476972_2475212
   KEGG R01664; MetaNetX MNXR102033

8. 2'-Deoxyguanosine 5'-monophosphate phosphohydrolase, EC 3.1.3.5
   H2O + dGMP -> Phosphate + Deoxyguanosine  (cytosol)
   Genes: NZ_CP016278_1_2054759_2054055 or NZ_CP016278_1_2476972_2475212
   KEGG R01968; MetaNetX MNXR102038

9. 2'-Deoxyadenosine 5'-monophosphate phosphohydrolase, EC 3.1.3.5
   H2O + dAMP -> Phosphate + Deoxyadenosine  (cytosol)
   Genes: NZ_CP016278_1_2054759_2054055 or NZ_CP016278_1_2476972_2475212
   KEGG R02088; MetaNetX MNXR102036

10. 2'-Deoxyuridine 5'-monophosphate phosphohydrolase, EC 3.1.3.5
   H2O + dUMP -> Phosphate + Deoxyuridine  (cytosol)
   Genes: NZ_CP016278_1_2054759_2054055 or NZ_CP016278_1_2476972_2475212
   KEGG R02102; MetaNetX MNXR102028

11. Nicotinamide ribonucleotide phosphohydrolase, EC 3.1.3.5
   H2O + Nicotinamide ribonucleotide -> Phosphate + N-Ribosylnicotinamide  (cytosol)
   Genes: NZ_CP016278_1_2054759_2054055 or NZ_CP016278_1_2476972_2475212
   KEGG R02323; MetaNetX MNXR101970

12. Xanthosine 5'-phosphate phosphohydrolase, EC 3.1.3.5
   H2O + XMP -> Phosphate + Xanthosine  (cytosol)
   Genes: NZ_CP016278_1_2054759_2054055 or NZ_CP016278_1_2476972_2475212
   KEGG R02719; MetaNetX MNXR102029

13. Nicotinate D-ribonucleotide phosphohydrolase, EC 3.1.3.5
   H2O + Nicotinate ribonucleotide -> Phosphate + Nicotinate D-ribonucleoside  (cytosol)
   Genes: NZ_CP016278_1_2054759_2054055 or NZ_CP016278_1_2476972_2475212
   KEGG R03346; MetaNetX MNXR102027

14. 5'-ribonucleotide phosphohydrolase, EC 3.1.3.5
   H2O + 5'-Ribonucleotide -> Phosphate + H+ + Ribonucleoside  (cytosol)
   Genes: NZ_CP016278_1_2054759_2054055 or NZ_CP016278_1_2476972_2475212
   KEGG R07297; MetaNetX MNXR110972

15. 5'-nucleotidase (dIMP), EC 3.1.3.5
   H2O + dIMP -> Phosphate + Deoxyinosine  (cytosol)
   Genes: NZ_CP016278_1_2054759_2054055 or NZ_CP016278_1_2476972_2475212